1163739.3 (emmamglass/PATHGENN): Pyrimidine metabolism
Organism: Helicobacter pylori Shi417
42 reactions and 34 genes.
The model file names no subsystems; reactions are grouped by the subsystem or pathway that their identifiers have in BiGG, VMH, KEGG or MetaCyc, so a group may be only a fragment of its pathway.
Identifiers like hhr:HPSH417_06175 are KEGG genes, often of other species, which seem to stand in for this genome's matching genes.

1. OPRT, EC 2.4.2.10
   Orotidylic acid + PPi + H+ <=> Orotate + PRPP  (cytosol)
   Genes: hhr:HPSH417_06175

2. (S)-dihydroorotate:quinone oxidoreductase, EC 1.3.5.2
   Chinone + S-Dihydroorotate <=> Quinol + Orotate  (cytosol)
   Genes: hhr:HPSH417_02180

3. ODCase, EC 4.1.1.23
   H+ + Orotidylic acid => CO2 + UMP  (cytosol)
   Genes: hhr:HPSH417_00025

4. Rxnqt-4150, EC 3.1.3.5
   H2O + UMP => Phosphate + Uridine  (cytosol)
   Genes: tnr:Thena_1171 or hhq:HPSH169_04720

5. Cytidine Deaminase, EC 3.5.4.5
   Cytidine + H2O + H+ <=> Uridine + NH3  (cytosol)
   Genes: dau:Daud_2046

6. Ump Kinase, EC 2.7.4.14, 2.7.4.22, 2.7.4.4
   ATP + H+ + UMP <=> ADP + UDP  (cytosol)
   Genes: hpa:HPAG1_0762

7. CARBPSYN-RXN, EC 6.3.5.5
   H2O + 2 ATP + L-Glutamine + H2CO3 => Carbamoylphosphate + 2 ADP + Phosphate + L-Glutamate + 2 H+  (cytosol)
   Genes: haxi:HAALTHF_04080n or hhr:HPSH417_06070 or hhr:HPSH417_04460

8. ASPCARBTRANS-RXN, EC 2.1.3.2
   L-Aspartate + Carbamoylphosphate => N-Carbamoyl-L-aspartate + Phosphate + H+  (cytosol)
   Genes: hhr:HPSH417_01820

9. Dihydroorotase, EC 3.5.2.3
   H+ + N-Carbamoyl-L-aspartate <=> S-Dihydroorotate + H2O  (cytosol)
   Genes: hhr:HPSH417_01345 or hhq:HPSH169_02990

10. 5'-Nucleotidase (Dcmp), EC 3.1.3.-, 3.1.3.5
   dCMP + H2O => Phosphate + Deoxycytidine  (cytosol)
   Genes: tnr:Thena_1171 or hhq:HPSH169_04720 or hsd:SD1D_2073

11. Deoxycytidine aminohydrolase, EC 3.5.4.14, 3.5.4.5
   Deoxycytidine + H2O + H+ <=> NH3 + Deoxyuridine  (cytosol)
   Genes: dau:Daud_2046

12. deoxyuridine:orthophosphate 2-deoxy-D-ribosyltransferase, EC 2.4.2.1, 2.4.2.23, 2.4.2.3
   Phosphate + Deoxyuridine <=> Uracil + deoxyribose-1-phosphate  (cytosol)
   Genes: grl:LPB144_01320 or hhr:HPSH417_05770

13. ATP:deoxyuridine 5'-phosphotransferase, EC 2.7.1.21
   ATP + Deoxyuridine <=> ADP + H+ + dUMP  (cytosol)

14. ATP:dUMP phosphotransferase, EC 2.7.4.4, 2.7.4.9
   dUMP + ATP + H+ <=> dUDP + ADP  (cytosol)
   Genes: hhr:HPSH417_07185

15. 2'-Deoxyuridine 5'-diphosphate:oxidized-thioredoxin, EC 1.17.4.1
   UDP + trdrd <=> H2O + dUDP + trdox  (cytosol)
   Genes: hhr:HPSH417_03265 or hps:HPSH_05595

16. Dudp Phosphotransferase, EC 2.7.4.6
   ATP + dUDP <=> ADP + dUTP  (cytosol)
   Genes: hhp:HPSH112_01040

17. Dutp Pyrophosphatase, EC 3.6.1.19, 3.6.1.23
   dUTP + H2O => PPi + 2 H+ + dUMP  (cytosol)
   Genes: hhq:HPSH169_04425 or hhm:BN341_17700

18. 5'-Nucleotidase (Dump), EC 3.1.3.5
   H2O + dUMP => Phosphate + Deoxyuridine  (cytosol)
   Genes: tnr:Thena_1171 or hhq:HPSH169_04720 or hsd:SD1D_2073

19. 5,10-Methylenetetrahydrofolate,Nadph:Dump C-Methyltransferase, EC 2.1.1.148
   5-10-Methylenetetrahydrofolate + FADH2 + dUMP <=> FAD + Tetrahydrofolate + dTMP  (cytosol)
   Genes: hhq:HPSH169_07545

20. Thymidylate Kinase, EC 2.7.4.12, 2.7.4.13, 2.7.4.9
   dTMP + ATP + H+ <=> dTDP + ADP  (cytosol)
   Genes: hhr:HPSH417_07185

21. Dtdp Phosphotransferase, EC 2.7.4.6
   ATP + dTDP <=> TTP + ADP  (cytosol)
   Genes: hhp:HPSH112_01040

22. 5'-nucleotidase (dTMP), EC 3.1.3.35, 3.1.3.5
   H2O + dTMP => Thymidine + Phosphate  (cytosol)
   Genes: tnr:Thena_1171 or hhq:HPSH169_04720 or hsd:SD1D_2073

23. Dctp Deaminase, EC 3.5.4.13
   H2O + H+ + dCTP <=> NH3 + dUTP  (cytosol)
   Genes: hhr:HPSH417_05105

24. Thioredoxin Reductase (Nadph), EC 1.6.4.5, 1.8.1.9
   NADPH + H+ + trdox <=> NADP + trdrd  (cytosol)
   Genes: hps:HPSH_02680 or hhr:HPSH417_05700 or tsh:Tsac_0928 or mhad:B586_16720

25. 2'-Deoxycytidine diphosphate:oxidized-thioredoxin 2'-oxidoreductase, EC 1.17.4.1
   CDP + trdrd <=> dCDP + H2O + trdox  (cytosol)
   Genes: hhr:HPSH417_03265 or hps:HPSH_05595

26. Dcdp Phosphotransferase, EC 2.7.4.6
   ATP + dCDP <=> dCTP + ADP  (cytosol)
   Genes: hhp:HPSH112_01040

27. Cytidine-5'-Monophosphate Phosphohydrolase, EC 3.1.3.5, 3.1.3.91
   H2O + CMP => Phosphate + Cytidine  (cytosol)
   Genes: tnr:Thena_1171 or hhq:HPSH169_04720

28. Beta-ureidopropionase, EC 3.5.1.6
   3-Ureidopropanoate + H2O + 2 H+ => CO2 + NH3 + beta-Alanine  (cytosol)
   Genes: sulc:CVO_06135

29. 3-Ureidoisobutyrate amidohydrolase, EC 3.5.1.6
   3-Ureidoisobutyrate + H2O + 2 H+ => L-3-Amino-isobutyrate + CO2 + NH3  (cytosol)
   Genes: sulc:CVO_06135

30. 3-Hydroxypropionate:Nadp+ Oxidoreductase, EC 1.1.1.-, 1.1.1.298
   Hydracrylic acid + NADP <=> 3-Oxopropanoate + NADPH + H+  (cytosol)
   Genes: hhr:HPSH417_05175

31. ATP:UDP phosphotransferase, EC 2.7.4.6
   ATP + UDP <=> ADP + UTP  (cytosol)
   Genes: hhp:HPSH112_01040

32. CTP synthase, EC 6.3.4.2
   L-Glutamine + UTP + H2O + ATP => L-Glutamate + CTP + ADP + Phosphate + 2 H+  (cytosol)
   Genes: hhq:HPSH169_01915 or hhm:BN341_18130

33. ATP:CDP phosphotransferase, EC 2.7.4.6
   ATP + CDP <=> ADP + CTP  (cytosol)
   Genes: hhp:HPSH112_01040

34. CTP aminohydrolase, EC 3.5.4.13
   H2O + CTP + H+ <=> NH3 + UTP  (cytosol)
   Genes: hhr:HPSH417_05105

35. Utp:Ammonia Ligase (Adp-Forming), EC 6.3.4.2
   ATP + NH3 + UTP => ADP + Phosphate + CTP + 2 H+  (cytosol)
   Genes: hhq:HPSH169_01915 or hhm:BN341_18130

36. Atp:2'-Deoxy-5-Hydroxymethylcytidine-5'-Diphosphate Phosphotransferase, EC 2.7.4.6
   2'-Deoxy-5-hydroxymethylcytidine-5'-diphosphate + ATP <=> 2'-Deoxy-5-hydroxymethylcytidine-5'-triphosphate + ADP  (cytosol)
   Genes: hhp:HPSH112_01040

37. 5-Methylcytosine aminohydrolase, EC 3.5.4.1
   5-Methylcytosine + H2O + H+ <=> Thymine + NH3  (cytosol)
   Genes: loki:Lokiarch_40350

38. Cytosine aminohydrolase, EC 3.5.4.1
   Cytosine + H2O + H+ => NH3 + Uracil  (cytosol)
   Genes: loki:Lokiarch_40350

39. 2',3'-Cyclic UMP 3'-nucleotidohydrolase, EC 3.1.4.16
   2',3'-Cyclic UMP + H2O <=> 3'-UMP + H+  (cytosol)
   Genes: hhr:HPSH417_00500

40. 3'-nucleotidase (3'-UMP), EC 3.1.3.6
   H2O + 3'-UMP => Phosphate + Uridine  (cytosol)
   Genes: hhr:HPSH417_00500

41. 2',3'-Cyclic CMP 3'-nucleotidohydrolase, EC 3.1.4.16
   2',3'-Cyclic CMP + H2O <=> 3'-CMP + H+  (cytosol)
   Genes: hhr:HPSH417_00500

42. 3'-nucleotidase (3'-cMP), EC 3.1.3.6
   H2O + 3'-CMP => Phosphate + Cytidine  (cytosol)
   Genes: hhr:HPSH417_00500